1778263.0 (lanl/friendlyNets): biotin biosynthesis I
Organism: Candidatus Hoaglandella endobia
9 reactions and 4 genes.
The model file names no subsystems; reactions are grouped by the subsystem or pathway that their identifiers have in BiGG, VMH, KEGG or MetaCyc, so a group may be only a fragment of its pathway.

1. rxn41452_c0, EC 2.1.1.197
   S-Adenosyl-L-methionine + Malonyl-acyl-carrierprotein- -> S-Adenosyl-homocysteine + Malonyl-acp-methyl-ester  (cytosol)

2. 3-oxo-glutaryl-[acp] methyl ester synthase
   Malonyl-acp-methyl-ester + Malonyl-acyl-carrierprotein- <-> CO2 + ACP + 3-Ketoglutaryl-ACP-methyl-ester  (cytosol)
   Genes: CUX97192.1

3. 3-oxo-glutaryl-[acp] methyl ester reductase, EC 1.1.1.100
   3-Ketoglutaryl-ACP-methyl-ester + NADPH + H+ <-> 3-Hydroxyglutaryl-ACP-methyl-ester + NADP  (cytosol)
   Genes: CUX97215.1

4. RXN-11477, EC 4.2.1.59
   3-Hydroxyglutaryl-ACP-methyl-ester -> H2O + Enoylglutaryl-ACP-methyl-esters  (cytosol)
   Genes: CUX97260.1

5. RXN-11478, EC 1.3.1.10
   Enoylglutaryl-ACP-methyl-esters + NADPH + H+ <-> Glutaryl-ACP-methyl-esters + NADP  (cytosol)
   Genes: CUX96984.1

6. RXN-11479, EC 2.3.1.41
   Malonyl-acyl-carrierprotein- + Glutaryl-ACP-methyl-esters -> CO2 + ACP + 3-Ketopimeloyl-ACP-methyl-esters  (cytosol)
   Genes: CUX97192.1

7. 3-oxo-pimeloyl-[acp] methyl ester reductase, EC 1.1.1.100
   3-Ketopimeloyl-ACP-methyl-esters + NADPH + H+ <-> NADP + 3-hydroxypimeloyl-ACP-methyl-esters  (cytosol)
   Genes: CUX97215.1

8. RXN-11481, EC 4.2.1.59
   3-hydroxypimeloyl-ACP-methyl-esters -> H2O + Enoylpimeloyl-ACP-methyl-esters  (cytosol)
   Genes: CUX97260.1

9. RXN-11482, EC 1.3.1.10
   Enoylpimeloyl-ACP-methyl-esters + NADPH + H+ <-> O-[S-(6-methoxycarbonylhexanoyl)pantetheine-4'-phosphoryl]-L-serine(1-) residue + NADP  (cytosol)
   Genes: CUX96984.1